Peptidoglycan biosynthesis - Chlamydia trachomatis D-LC
KEGG pathway ctf00550
Organism: Chlamydia trachomatis D-LC (Prokaryotes > Bacteria > Chlamydiota > Chlamydia)
The steps and any description are KEGG's general ones. This genome's genes are matched to them by orthology.
Class: Metabolism > Glycan biosynthesis and metabolism

Peptidoglycan is a macromolecule made of long aminosugar strands cross-linked by short peptides. It forms the cell wall in bacteria surrounding the cytoplasmic membrane. The glycan strands are typically comprised of repeating N-acetylglucosamine (GlcNAc) and N-acetylmuramic acid (MurNAc) disaccharides. Each MurNAc is linked to a peptide of three to five amino acid residues. Disaccharide subunits are first assembled on the cytoplasmic side of the bacterial membrane on a polyisoprenoid anchor (lipid I and II). Polymerization of disaccharide subunits by transglycosylases and cross-linking of glycan strands by transpeptidases occur on the other side of the membrane. Bacterial cell wall biosynthesis inhibitors form a major class of antibiotics.

## Reactions
  UDP-N-acetyl-alpha-D-glucosamine => UDP-N-acetyl-3-(1-carboxyvinyl)-D-glucosamine. Phosphoenolpyruvate + UDP-N-acetyl-alpha-D-glucosamine <=> UDP-N-acetyl-3-(1-carboxyvinyl)-D-glucosamine + Orthophosphate (R00660, EC 2.5.1.7). Catalysed by UDP-N-acetylglucosamine 1-carboxyvinyltransferase: murA (CTDLC_0455).
  UDP-N-acetyl-3-(1-carboxyvinyl)-D-glucosamine => UDP-N-acetylmuramate. UDP-N-acetylmuramate + NAD+ <=> UDP-N-acetyl-3-(1-carboxyvinyl)-D-glucosamine + NADH + H+ (R03191, EC 1.3.1.98). Catalysed by UDP-N-acetylmuramate dehydrogenase: murB (CTDLC_0831).
  UDP-N-acetylmuramate => UDP-N-acetylmuramoyl-L-alanine. ATP + UDP-N-acetylmuramate + L-Alanine <=> ADP + Orthophosphate + UDP-N-acetylmuramoyl-L-alanine (R03193, EC 6.3.2.8). Catalysed by UDP-N-acetylmuramate--alanine ligase: murC (CTDLC_0762).
  UDP-N-acetylmuramoyl-L-alanine => UDP-N-acetylmuramoyl-L-alanyl-D-glutamate. ATP + UDP-N-acetylmuramoyl-L-alanine + D-Glutamate <=> ADP + Orthophosphate + UDP-N-acetylmuramoyl-L-alanyl-D-glutamate (R02783, EC 6.3.2.9). Catalysed by UDP-N-acetylmuramoylalanine--D-glutamate ligase: murD (CTDLC_0758).
  UDP-N-acetylmuramoyl-L-alanyl-gamma-D-glutamyl-L-lysine + D-Alanyl-D-alanine => UDPMurNAc(oyl-L-Ala-D-gamma-Glu-L-Lys-D-Ala-D-Ala). ATP + UDP-N-acetylmuramoyl-L-alanyl-gamma-D-glutamyl-L-lysine + D-Alanyl-D-alanine <=> ADP + Orthophosphate + UDPMurNAc(oyl-L-Ala-D-gamma-Glu-L-Lys-D-Ala-D-Ala) (R04573, EC 6.3.2.10). Catalysed by UDP-N-acetylmuramoyl-tripeptide--D-alanyl-D-alanine ligase: murF (CTDLC_0756).
  UDPMurNAc(oyl-L-Ala-D-gamma-Glu-L-Lys-D-Ala-D-Ala) + di-trans,poly-cis-Undecaprenyl phosphate => MurAc(oyl-L-Ala-D-gamma-Glu-L-Lys-D-Ala-D-Ala)-diphospho-undecaprenol. UDPMurNAc(oyl-L-Ala-D-gamma-Glu-L-Lys-D-Ala-D-Ala) + di-trans,poly-cis-Undecaprenyl phosphate <=> UMP + MurAc(oyl-L-Ala-D-gamma-Glu-L-Lys-D-Ala-D-Ala)-diphospho-undecaprenol (R05629, EC 2.7.8.13). Catalysed by phospho-N-acetylmuramoyl-pentapeptide-transferase: mraY (CTDLC_0757).
  MurAc(oyl-L-Ala-D-gamma-Glu-L-Lys-D-Ala-D-Ala)-diphospho-undecaprenol => Undecaprenyl-diphospho-N-acetylmuramoyl-(N-acetylglucosamine)-L-alanyl-gamma-D-glutamyl-L-lysyl-D-alanyl-D-alanine. MurAc(oyl-L-Ala-D-gamma-Glu-L-Lys-D-Ala-D-Ala)-diphospho-undecaprenol + UDP-N-acetyl-alpha-D-glucosamine <=> Undecaprenyl-diphospho-N-acetylmuramoyl-(N-acetylglucosamine)-L-alanyl-gamma-D-glutamyl-L-lysyl-D-alanyl-D-alanine + UDP (R05662, EC 2.4.1.227). Catalysed by UDP-N-acetylglucosamine--N-acetylmuramyl-(pentapeptide) pyrophosphoryl-undecaprenol N-acetylglucosamine transferase: murG (CTDLC_0761).
  UDP-N-acetylmuramoyl-L-alanyl-D-glutamate => UDP-N-acetylmuramoyl-L-alanyl-gamma-D-glutamyl-meso-2,6-diaminopimelate. ATP + UDP-N-acetylmuramoyl-L-alanyl-D-glutamate + meso-2,6-Diaminoheptanedioate <=> ADP + Orthophosphate + UDP-N-acetylmuramoyl-L-alanyl-gamma-D-glutamyl-meso-2,6-diaminopimelate (R02788, EC 6.3.2.13). Catalysed by UDP-N-acetylmuramoyl-L-alanyl-D-glutamate--2,6-diaminopimelate ligase: murE (CTDLC_0269).
  UDP-N-acetylmuramoyl-L-alanyl-gamma-D-glutamyl-meso-2,6-diaminopimelate + D-Alanyl-D-alanine => UDP-N-acetylmuramoyl-L-alanyl-D-glutamyl-6-carboxy-L-lysyl-D-alanyl-D-alanine. ATP + UDP-N-acetylmuramoyl-L-alanyl-gamma-D-glutamyl-meso-2,6-diaminopimelate + D-Alanyl-D-alanine <=> ADP + Orthophosphate + UDP-N-acetylmuramoyl-L-alanyl-D-glutamyl-6-carboxy-L-lysyl-D-alanyl-D-alanine (R04617, EC 6.3.2.10). Catalysed by UDP-N-acetylmuramoyl-tripeptide--D-alanyl-D-alanine ligase: murF.
  UDP-N-acetylmuramoyl-L-alanyl-D-glutamyl-6-carboxy-L-lysyl-D-alanyl-D-alanine + di-trans,poly-cis-Undecaprenyl phosphate => Undecaprenyl-diphospho-N-acetylmuramoyl-L-alanyl-D-glutamyl-meso-2,6-diaminopimeloyl-D-alanyl-D-alanine. UDP-N-acetylmuramoyl-L-alanyl-D-glutamyl-6-carboxy-L-lysyl-D-alanyl-D-alanine + di-trans,poly-cis-Undecaprenyl phosphate <=> UMP + Undecaprenyl-diphospho-N-acetylmuramoyl-L-alanyl-D-glutamyl-meso-2,6-diaminopimeloyl-D-alanyl-D-alanine (R05630, EC 2.7.8.13). Catalysed by phospho-N-acetylmuramoyl-pentapeptide-transferase: mraY.
  Undecaprenyl-diphospho-N-acetylmuramoyl-L-alanyl-D-glutamyl-meso-2,6-diaminopimeloyl-D-alanyl-D-alanine => Undecaprenyl-diphospho-N-acetylmuramoyl-(N-acetylglucosamine)-L-alanyl-D-glutamyl-meso-2,6-diaminopimeloyl-D-alanyl-D-alanine. Undecaprenyl-diphospho-N-acetylmuramoyl-L-alanyl-D-glutamyl-meso-2,6-diaminopimeloyl-D-alanyl-D-alanine + UDP-N-acetyl-alpha-D-glucosamine <=> Undecaprenyl-diphospho-N-acetylmuramoyl-(N-acetylglucosamine)-L-alanyl-D-glutamyl-meso-2,6-diaminopimeloyl-D-alanyl-D-alanine + UDP (R05032, EC 2.4.1.227). Catalysed by UDP-N-acetylglucosamine--N-acetylmuramyl-(pentapeptide) pyrophosphoryl-undecaprenol N-acetylglucosamine transferase: murG.
  UDP-N-acetyl-3-(1-carboxyvinyl)-D-glucosamine => UDP-N-acetylmuramate. UDP-N-acetylmuramate + NADP+ <=> UDP-N-acetyl-3-(1-carboxyvinyl)-D-glucosamine + NADPH + H+ (R03192, EC 1.3.1.98). Catalysed by UDP-N-acetylmuramate dehydrogenase: murB.
  D-Alanine <=> D-Alanyl-D-alanine. ATP + 2 D-Alanine <=> ADP + Orthophosphate + D-Alanyl-D-alanine (R01150, EC 6.3.2.4). Catalysed by D-alanine-D-alanine ligase: murC.
  trans,trans-Farnesyl diphosphate => di-trans,poly-cis-Undecaprenyl diphosphate. trans,trans-Farnesyl diphosphate + 8 Isopentenyl diphosphate <=> di-trans,poly-cis-Undecaprenyl diphosphate + 8 Diphosphate (R06447, EC 2.5.1.31). Catalysed by undecaprenyl diphosphate synthase: yaeS (CTDLC_0450).

## Other genes on the map
  pbp3 (CTDLC_0270): Penicillin-binding protein [K03587; EC 3.4.16.4]
  dacC (CTDLC_0551): D-alanyl-D-alanine carboxypeptidase [K07258; EC 3.4.16.4]
